modelSCE_Insulin (edkerk/pcSecYeastSpecies): Reactions with no subsystem (part 27 of 132)
Organism: Saccharomyces cerevisiae S288C
21258 reactions and 874 genes.

4837. r_YBR161W_subunit_degradation
   461 H2O + 461 ATP + YBR161W_subunit → 461 H+ + 461 phosphate + 14 L-glutamate + 7 L-methionine + 9 L-alanine + 9 L-glutamine + 461 ADP + 24 L-aspartate + 17 L-glycine + 17 L-arginine + 19 L-asparagine + 26 L-serine + 5 L-cysteine + 11 L-histidine + 25 L-isoleucine + 20 L-proline + 25 L-threonine + 10 L-tryptophan + 23 L-tyrosine + 29 L-leucine + 30 L-lysine + 24 L-phenylalanine + 12 L-valine  (cytoplasm)

4838. YBR161W_COPII_TransM_ERGL1B_sec_Sec12p_Sar1p_Sec23p_Sec24p_Bet1p_Bos1p_complex Pre budding complex forming for soluble proteins (YBR161W_COPII_TransM_ERGL1B_sec_Sec12p_Sar1p_Sec23p_Sec24p_Bet1p_Bos1p_complex)
   H2O + GTP + YBR161W → H+ + phosphate + GDP + YBR161W_COP_coated  (endoplasmic reticulum)

4839. YBR161W Mature (YBR161W_Mature)
   YBR161W → YBR161W_mature  (Golgi)

4840. YBR176W folding into m (YBR176W_folding_m)
   YBR176W_peptide → YBR176W_folding  (mitochondrion)

4841. YBR176W Misfolding (YBR176W_misfold_m)
   YBR176W_folding → YBR176W_misfolding  (mitochondrion)

4842. YBR176W Misfolding (YBR176W_degradation_misfolding_m)
   YBR176W_misfolding → YBR176W_subunit  (mitochondrion)

4843. YBR180W folding into p (YBR180W_folding_p)
   YBR180W_peptide → YBR180W_folding  (peroxisome)

4844. YBR180W Misfolding (YBR180W_misfold_p)
   YBR180W_folding → YBR180W_misfolding  (peroxisome)

4845. YBR180W Misfolding (YBR180W_degradation_misfolding_p)
   YBR180W_misfolding → YBR180W_subunit  (peroxisome)

4846. YBR183W ERAD misfold sec Kar2p complex (YBR183W_misfold_ERAD_sec_Kar2p_complex)
   8 H2O + 8 ATP + YBR183W → 8 H+ + 8 phosphate + 8 ADP + YBR183W_misf  (endoplasmic reticulum)

4847. YBR183W_ERAD2B
   YBR183W_misf → YBR183W_misf_G1  (endoplasmic reticulum)

4848. YBR183W_ER no real function3 (YBR183W_ERAD3B)
   YBR183W_misf_G1 → YBR183W_misf_G2  (endoplasmic reticulum)

4849. YBR183W_ER no real function4 (YBR183W_ERAD4B)
   YBR183W_misf_G2 → YBR183W_misf_G3  (endoplasmic reticulum)

4850. YBR183W_GPImisfoldII (YBR183W_ERAD5B)
   YBR183W_misf_G3 → YBR183W_misf_G4  (endoplasmic reticulum)

4851. YBR183W sec Cue1p Ubc6p Ubc7p Hrd1p Hrd3p Der1p complex (YBR183W_ERADM_sec_Cue1p_Ubc6p_Ubc7p_Hrd1p_Hrd3p_Der1p_complex)
   YBR183W_misf_G4 → YBR183W_misf_G5  (endoplasmic reticulum)

4852. YBR183W_ERADM2_sec_Cue1p_Ubc6p_Ubc7p_Doa10p_complex
   YBR183W_misf_G4 → YBR183W_misf_G5  (endoplasmic reticulum)

4853. YBR183W_cycle_accumulation
   YBR183W_misf → YBR183W_misf2  (endoplasmic reticulum)

4854. YBR183W cycle accumulation sec acc kar2p complex (YBR183W_cycle_accumulation_sec_acc_Kar2p_complex)
   80 H2O + 80 ATP + YBR183W_misf2 → 80 H+ + 80 phosphate + 80 ADP + YBR183W_misfolding_acc  (endoplasmic reticulum)

4855. YBR183W ERAD sec Dsk2p Rad23p Uba1p complex (YBR183W_ERAD7C_sec_Dsk2p_Rad23p_Uba1p_complex)
   YBR183W_misf_G6 → YBR183W_misfolding  (cytoplasm)

4856. YBR183W_degradation_misfolding_c
   YBR183W_misfolding → YBR183W_subunit  (cytoplasm)

4857. r_YBR183W_subunit_degradation
   410 H2O + 410 ATP + YBR183W_subunit → 410 H+ + 410 phosphate + 17 L-glutamate + 7 L-methionine + 16 L-alanine + 6 L-glutamine + 410 ADP + 7 L-aspartate + 21 L-glycine + 11 L-arginine + 11 L-asparagine + 22 L-serine + 5 L-cysteine + 9 L-histidine + 28 L-isoleucine + 12 L-proline + 16 L-threonine + 13 L-tryptophan + 20 L-tyrosine + 38 L-leucine + 16 L-lysine + 15 L-phenylalanine + 27 L-valine  (cytoplasm)

4858. YBR183W_COPII_TransM_ERGL1B_sec_Sec12p_Sar1p_Sec23p_Sec24p_Bet1p_Bos1p_complex Pre budding complex forming for soluble proteins (YBR183W_COPII_TransM_ERGL1B_sec_Sec12p_Sar1p_Sec23p_Sec24p_Bet1p_Bos1p_complex)
   H2O + GTP + YBR183W → H+ + phosphate + GDP + YBR183W_COP_coated  (endoplasmic reticulum)

4859. YBR183W Mature (YBR183W_Mature)
   YBR183W → YBR183W_mature  (Golgi)

4860. YBR192W folding into m (YBR192W_folding_m)
   YBR192W_peptide → YBR192W_folding  (mitochondrion)

4861. YBR192W Misfolding (YBR192W_misfold_m)
   YBR192W_folding → YBR192W_misfolding  (mitochondrion)

4862. YBR192W Misfolding (YBR192W_degradation_misfolding_m)
   YBR192W_misfolding → YBR192W_subunit  (mitochondrion)

4863. YBR199W ERAD misfold sec Kar2p complex (YBR199W_misfold_ERAD_sec_Kar2p_complex)
   12 H2O + 12 ATP + YBR199W → 12 H+ + 12 phosphate + 12 ADP + YBR199W_misf  (endoplasmic reticulum)

4864. YBR199W_ERAD2B
   YBR199W_misf → YBR199W_misf_G1  (endoplasmic reticulum)

4865. YBR199W_ER no real function3 (YBR199W_ERAD3B)
   YBR199W_misf_G1 → YBR199W_misf_G2  (endoplasmic reticulum)

4866. YBR199W_ER no real function4 (YBR199W_ERAD4B)
   YBR199W_misf_G2 → YBR199W_misf_G3  (endoplasmic reticulum)

4867. YBR199W_GPImisfoldII (YBR199W_ERAD5B)
   YBR199W_misf_G3 → YBR199W_misf_G4  (endoplasmic reticulum)

4868. YBR199W_Survaliancecplx formation of misfoled protein_Yos9p_Hrd3p_Hrd1p_Usa1p_Der1p (YBR199W_ERADL_sec_Cue1p_Ubc6p_Ubc7p_Yos9p_Hrd1p_Hrd3p_Der1p_Usa1p_complex)
   YBR199W_misf_G4 → YBR199W_misf_G5  (endoplasmic reticulum)

4869. YBR199W_cycle_accumulation
   YBR199W_misf → YBR199W_misf2  (endoplasmic reticulum)

4870. YBR199W cycle accumulation sec acc kar2p complex (YBR199W_cycle_accumulation_sec_acc_Kar2p_complex)
   120 H2O + 120 ATP + YBR199W_misf2 → 120 H+ + 120 phosphate + 120 ADP + YBR199W_misfolding_acc  (endoplasmic reticulum)

4871. YBR199W ERAD sec Dsk2p Rad23p Uba1p complex (YBR199W_ERAD7C_sec_Dsk2p_Rad23p_Uba1p_complex)
   YBR199W_misf_G6 → YBR199W_misfolding  (cytoplasm)

4872. YBR199W_degradation_misfolding_c
   YBR199W_misfolding → YBR199W_subunit  (cytoplasm)

4873. r_YBR199W_subunit_degradation
   575 H2O + 575 ATP + YBR199W_subunit → 575 H+ + 575 phosphate + 41 L-glutamate + 11 L-methionine + 19 L-alanine + 15 L-glutamine + 575 ADP + 36 L-aspartate + 17 L-glycine + 15 L-arginine + 31 L-asparagine + 31 L-serine + 8 L-cysteine + 11 L-histidine + 19 L-isoleucine + 21 L-proline + 21 L-threonine + 9 L-tryptophan + 32 L-tyrosine + 36 L-leucine + 27 L-lysine + 23 L-phenylalanine + 21 L-valine  (cytoplasm)

4874. YBR199W_COPII_TransM_ERGL1B_sec_Sec12p_Sar1p_Sec23p_Sec24p_Bet1p_Bos1p_complex Pre budding complex forming for soluble proteins (YBR199W_COPII_TransM_ERGL1B_sec_Sec12p_Sar1p_Sec23p_Sec24p_Bet1p_Bos1p_complex)
   H2O + GTP + YBR199W → H+ + phosphate + GDP + YBR199W_COP_coated  (endoplasmic reticulum)

4875. YBR199W Mature (YBR199W_Mature)
   YBR199W → YBR199W_mature  (Golgi)

4876. YBR204C folding into lp (YBR204C_folding_lp)
   YBR204C_peptide → YBR204C_folding  (lipid particle)

4877. YBR204C Misfolding (YBR204C_misfold_lp)
   YBR204C_folding → YBR204C_misfolding  (lipid particle)

4878. YBR204C Misfolding (YBR204C_degradation_misfolding_lp)
   YBR204C_misfolding → YBR204C_subunit  (lipid particle)

4879. YBR221C folding into m (YBR221C_folding_m)
   YBR221C_peptide → YBR221C_folding  (mitochondrion)

4880. YBR221C Misfolding (YBR221C_misfold_m)
   YBR221C_folding → YBR221C_misfolding  (mitochondrion)

4881. YBR221C Misfolding (YBR221C_degradation_misfolding_m)
   YBR221C_misfolding → YBR221C_subunit  (mitochondrion)

4882. YBR229C_degradation_misfolding_c
   YBR229C_misfolding → YBR229C_subunit  (cytoplasm)

4883. r_YBR229C_subunit_degradation
   1211 H2O + 1211 ATP + YBR229C_subunit → 1211 H+ + 1211 phosphate + 56 L-glutamate + 24 L-methionine + 42 L-alanine + 25 L-glutamine + 1211 ADP + 61 L-aspartate + 42 L-glycine + 34 L-arginine + 64 L-asparagine + 72 L-serine + 5 L-cysteine + 34 L-histidine + 77 L-isoleucine + 50 L-proline + 56 L-threonine + 19 L-tryptophan + 39 L-tyrosine + 72 L-leucine + 56 L-lysine + 60 L-phenylalanine + 45 L-valine  (cytoplasm)

4884. YBR229C M8 GLNG Golgi N linked glycosylation I sec Och1p complex (YBR229C_GLNG_Golgi_N_linked_glycosylation_I_sec_Och1p_complex)
   11 GDP-alpha-D-mannose + YBR229C_M8 → 11 GDP + YBR229C_M8_GNG_G1  (Golgi)

4885. YBR229C M8 GLNG Golgi N linked glycosylation II sec MPOLI complex (YBR229C_GLNG_Golgi_N_linked_glycosylation_II_sec_MPOLI_complex)
   99 GDP-alpha-D-mannose + YBR229C_M8_GNG_G1 → 99 GDP + YBR229C_M8_GNG_G2  (Golgi)

4886. YBR229C M8 GLNG Golgi N linked glycosylation III sec MPoLII complex (YBR229C_GLNG_Golgi_N_linked_glycosylation_III_sec_MPoLII_complex)
   330 GDP-alpha-D-mannose + YBR229C_M8_GNG_G2 → 330 GDP + YBR229C_M8_GNG_G3  (Golgi)

4887. YBR229C M8 GLNG Golgi N linked glycosylation II sec Mnn1p Mnn2p Mnn5p complex (YBR229C_GLNG_Golgi_N_linked_glycosylation_II_sec_Mnn1p_Mnn2p_Mnn5p_complex)
   11 GDP-alpha-D-mannose + YBR229C_M8_GNG_G3 → 11 GDP + YBR229C_M8_GNG_G4  (Golgi)

4888. YBR229C_M8_GNG_G4 Mature (YBR229C_Mature)
   YBR229C_M8_GNG_G4 → YBR229C_M8_GNG_G4_mature  (Golgi)

4889. YBR229C_M8_GNG_G4_mature_GLER3_final demand (YBR229C_GLER3_Final_demand)
   YBR229C_mature → YBR229C_folding  (endoplasmic reticulum)

4890. sec_Rot2p_complex_formation
   YBR229C_folding → sec_Rot2p_complex  (endoplasmic reticulum)

4891. YBR235W ERAD misfold sec Kar2p complex (YBR235W_misfold_ERAD_sec_Kar2p_complex)
   28 H2O + 28 ATP + YBR235W → 28 H+ + 28 phosphate + 28 ADP + YBR235W_misf  (endoplasmic reticulum)

4892. YBR235W_ERAD2B
   YBR235W_misf → YBR235W_misf_G1  (endoplasmic reticulum)

4893. YBR235W_ER no real function3 (YBR235W_ERAD3B)
   YBR235W_misf_G1 → YBR235W_misf_G2  (endoplasmic reticulum)

4894. YBR235W_ER no real function4 (YBR235W_ERAD4B)
   YBR235W_misf_G2 → YBR235W_misf_G3  (endoplasmic reticulum)

4895. YBR235W_GPImisfoldII (YBR235W_ERAD5B)
   YBR235W_misf_G3 → YBR235W_misf_G4  (endoplasmic reticulum)

4896. YBR235W_Survaliancecplx formation of misfoled protein_Yos9p_Hrd3p_Hrd1p_Usa1p_Der1p (YBR235W_ERADL_sec_Cue1p_Ubc6p_Ubc7p_Yos9p_Hrd1p_Hrd3p_Der1p_Usa1p_complex)
   YBR235W_misf_G4 → YBR235W_misf_G5  (endoplasmic reticulum)

4897. YBR235W_cycle_accumulation
   YBR235W_misf → YBR235W_misf2  (endoplasmic reticulum)

4898. YBR235W cycle accumulation sec acc kar2p complex (YBR235W_cycle_accumulation_sec_acc_Kar2p_complex)
   280 H2O + 280 ATP + YBR235W_misf2 → 280 H+ + 280 phosphate + 280 ADP + YBR235W_misfolding_acc  (endoplasmic reticulum)

4899. YBR235W ERAD sec Dsk2p Rad23p Uba1p complex (YBR235W_ERAD7C_sec_Dsk2p_Rad23p_Uba1p_complex)
   YBR235W_misf_G6 → YBR235W_misfolding  (cytoplasm)

4900. YBR235W_degradation_misfolding_c
   YBR235W_misfolding → YBR235W_subunit  (cytoplasm)

4901. r_YBR235W_subunit_degradation
   1456 H2O + 1456 ATP + YBR235W_subunit → 1456 H+ + 1456 phosphate + 39 L-glutamate + 28 L-methionine + 64 L-alanine + 48 L-glutamine + 1456 ADP + 49 L-aspartate + 75 L-glycine + 44 L-arginine + 52 L-asparagine + 99 L-serine + 16 L-cysteine + 17 L-histidine + 83 L-isoleucine + 57 L-proline + 82 L-threonine + 15 L-tryptophan + 31 L-tyrosine + 127 L-leucine + 56 L-lysine + 62 L-phenylalanine + 77 L-valine  (cytoplasm)

4902. YBR235W_COPII_TransM_ERGL1B_sec_Sec12p_Sar1p_Sec23p_Sec24p_Bet1p_Bos1p_complex Pre budding complex forming for soluble proteins (YBR235W_COPII_TransM_ERGL1B_sec_Sec12p_Sar1p_Sec23p_Sec24p_Bet1p_Bos1p_complex)
   H2O + GTP + YBR235W → H+ + phosphate + GDP + YBR235W_COP_coated  (endoplasmic reticulum)

4903. YBR235W Mature (YBR235W_Mature)
   YBR235W → YBR235W_mature  (Golgi)

4904. YBR241C_degradation_misfolding_c
   YBR241C_misfolding → YBR241C_subunit  (cytoplasm)

4905. r_YBR241C_subunit_degradation
   607 H2O + 607 ATP + YBR241C_subunit → 607 H+ + 607 phosphate + 16 L-glutamate + 11 L-methionine + 43 L-alanine + 19 L-glutamine + 607 ADP + 12 L-aspartate + 40 L-glycine + 14 L-arginine + 15 L-asparagine + 41 L-serine + 8 L-cysteine + 9 L-histidine + 40 L-isoleucine + 17 L-proline + 28 L-threonine + 11 L-tryptophan + 24 L-tyrosine + 49 L-leucine + 13 L-lysine + 25 L-phenylalanine + 33 L-valine  (cytoplasm)

4906. YBR241C M8 GLNG Golgi N linked glycosylation I sec Och1p complex (YBR241C_GLNG_Golgi_N_linked_glycosylation_I_sec_Och1p_complex)
   GDP-alpha-D-mannose + YBR241C_M8 → GDP + YBR241C_M8_GNG_G1  (Golgi)

4907. YBR241C M8 GLNG Golgi N linked glycosylation II sec MPOLI complex (YBR241C_GLNG_Golgi_N_linked_glycosylation_II_sec_MPOLI_complex)
   9 GDP-alpha-D-mannose + YBR241C_M8_GNG_G1 → 9 GDP + YBR241C_M8_GNG_G2  (Golgi)

4908. YBR241C M8 GLNG Golgi N linked glycosylation III sec MPoLII complex (YBR241C_GLNG_Golgi_N_linked_glycosylation_III_sec_MPoLII_complex)
   30 GDP-alpha-D-mannose + YBR241C_M8_GNG_G2 → 30 GDP + YBR241C_M8_GNG_G3  (Golgi)

4909. YBR241C M8 GLNG Golgi N linked glycosylation II sec Mnn1p Mnn2p Mnn5p complex (YBR241C_GLNG_Golgi_N_linked_glycosylation_II_sec_Mnn1p_Mnn2p_Mnn5p_complex)
   GDP-alpha-D-mannose + YBR241C_M8_GNG_G3 → GDP + YBR241C_M8_GNG_G4  (Golgi)

4910. YBR241C_M8_GNG_G4 Mature (YBR241C_Mature)
   YBR241C_M8_GNG_G4 → YBR241C_M8_GNG_G4_mature  (Golgi)

4911. YBR243C ERAD misfold sec Kar2p complex (YBR243C_misfold_ERAD_sec_Kar2p_complex)
   11 H2O + 11 ATP + YBR243C → 11 H+ + 11 phosphate + 11 ADP + YBR243C_misf  (endoplasmic reticulum)

4912. YBR243C_ERAD2B
   YBR243C_misf → YBR243C_misf_G1  (endoplasmic reticulum)

4913. YBR243C_ER no real function3 (YBR243C_ERAD3B)
   YBR243C_misf_G1 → YBR243C_misf_G2  (endoplasmic reticulum)

4914. YBR243C_ER no real function4 (YBR243C_ERAD4B)
   YBR243C_misf_G2 → YBR243C_misf_G3  (endoplasmic reticulum)

4915. YBR243C_GPImisfoldII (YBR243C_ERAD5B)
   YBR243C_misf_G3 → YBR243C_misf_G4  (endoplasmic reticulum)

4916. YBR243C sec Cue1p Ubc6p Ubc7p Hrd1p Hrd3p Der1p complex (YBR243C_ERADM_sec_Cue1p_Ubc6p_Ubc7p_Hrd1p_Hrd3p_Der1p_complex)
   YBR243C_misf_G4 → YBR243C_misf_G5  (endoplasmic reticulum)

4917. YBR243C_ERADM2_sec_Cue1p_Ubc6p_Ubc7p_Doa10p_complex
   YBR243C_misf_G4 → YBR243C_misf_G5  (endoplasmic reticulum)

4918. YBR243C_cycle_accumulation
   YBR243C_misf → YBR243C_misf2  (endoplasmic reticulum)

4919. YBR243C cycle accumulation sec acc kar2p complex (YBR243C_cycle_accumulation_sec_acc_Kar2p_complex)
   110 H2O + 110 ATP + YBR243C_misf2 → 110 H+ + 110 phosphate + 110 ADP + YBR243C_misfolding_acc  (endoplasmic reticulum)

4920. YBR243C ERAD sec Dsk2p Rad23p Uba1p complex (YBR243C_ERAD7C_sec_Dsk2p_Rad23p_Uba1p_complex)
   YBR243C_misf_G6 → YBR243C_misfolding  (cytoplasm)

4921. YBR243C_degradation_misfolding_c
   YBR243C_misfolding → YBR243C_subunit  (cytoplasm)

4922. r_YBR243C_subunit_degradation
   555 H2O + 555 ATP + YBR243C_subunit → 555 H+ + 555 phosphate + 13 L-glutamate + 15 L-methionine + 28 L-alanine + 4 L-glutamine + 555 ADP + 18 L-aspartate + 31 L-glycine + 15 L-arginine + 17 L-asparagine + 22 L-serine + 9 L-cysteine + 10 L-histidine + 39 L-isoleucine + 25 L-proline + 16 L-threonine + 8 L-tryptophan + 17 L-tyrosine + 60 L-leucine + 20 L-lysine + 30 L-phenylalanine + 31 L-valine  (cytoplasm)

4923. YBR243C_COPII_TransM_ERGL1B_sec_Sec12p_Sar1p_Sec23p_Sec24p_Bet1p_Bos1p_complex Pre budding complex forming for soluble proteins (YBR243C_COPII_TransM_ERGL1B_sec_Sec12p_Sar1p_Sec23p_Sec24p_Bet1p_Bos1p_complex)
   H2O + GTP + YBR243C → H+ + phosphate + GDP + YBR243C_COP_coated  (endoplasmic reticulum)

4924. YBR243C Mature (YBR243C_Mature)
   YBR243C → YBR243C_mature  (Golgi)

4925. YBR244W folding into n (YBR244W_folding_n)
   YBR244W_peptide → YBR244W_folding  (nucleus)

4926. YBR244W Misfolding (YBR244W_misfold_n)
   YBR244W_folding → YBR244W_misfolding  (nucleus)

4927. YBR244W Misfolding (YBR244W_degradation_misfolding_n)
   YBR244W_misfolding → YBR244W_subunit  (nucleus)

4928. YBR249C folding into n (YBR249C_folding_n)
   YBR249C_peptide → YBR249C_folding  (nucleus)

4929. YBR249C Misfolding (YBR249C_misfold_n)
   YBR249C_folding → YBR249C_misfolding  (nucleus)

4930. YBR249C Misfolding (YBR249C_degradation_misfolding_n)
   YBR249C_misfolding → YBR249C_subunit  (nucleus)

4931. YBR252W folding into n (YBR252W_folding_n)
   YBR252W_peptide → YBR252W_folding  (nucleus)

4932. YBR252W Misfolding (YBR252W_misfold_n)
   YBR252W_folding → YBR252W_misfolding  (nucleus)

4933. YBR252W Misfolding (YBR252W_degradation_misfolding_n)
   YBR252W_misfolding → YBR252W_subunit  (nucleus)

4934. YBR263W folding into m (YBR263W_folding_m)
   YBR263W_peptide → YBR263W_folding  (mitochondrion)

4935. YBR263W Misfolding (YBR263W_misfold_m)
   YBR263W_folding → YBR263W_misfolding  (mitochondrion)

4936. YBR263W Misfolding (YBR263W_degradation_misfolding_m)
   YBR263W_misfolding → YBR263W_subunit  (mitochondrion)

4937. YBR265W ERAD misfold sec Kar2p complex (YBR265W_misfold_ERAD_sec_Kar2p_complex)
   8 H2O + 8 ATP + YBR265W → 8 H+ + 8 phosphate + 8 ADP + YBR265W_misf  (endoplasmic reticulum)

4938. YBR265W_ERAD2B
   YBR265W_misf → YBR265W_misf_G1  (endoplasmic reticulum)

4939. YBR265W_ER no real function3 (YBR265W_ERAD3B)
   YBR265W_misf_G1 → YBR265W_misf_G2  (endoplasmic reticulum)

4940. YBR265W_ER no real function4 (YBR265W_ERAD4B)
   YBR265W_misf_G2 → YBR265W_misf_G3  (endoplasmic reticulum)

4941. YBR265W_GPImisfoldII (YBR265W_ERAD5B)
   YBR265W_misf_G3 → YBR265W_misf_G4  (endoplasmic reticulum)

4942. YBR265W sec Cue1p Ubc6p Ubc7p Hrd1p Hrd3p Der1p complex (YBR265W_ERADM_sec_Cue1p_Ubc6p_Ubc7p_Hrd1p_Hrd3p_Der1p_complex)
   YBR265W_misf_G4 → YBR265W_misf_G5  (endoplasmic reticulum)

4943. YBR265W_ERADM2_sec_Cue1p_Ubc6p_Ubc7p_Doa10p_complex
   YBR265W_misf_G4 → YBR265W_misf_G5  (endoplasmic reticulum)

4944. YBR265W_cycle_accumulation
   YBR265W_misf → YBR265W_misf2  (endoplasmic reticulum)

4945. YBR265W cycle accumulation sec acc kar2p complex (YBR265W_cycle_accumulation_sec_acc_Kar2p_complex)
   80 H2O + 80 ATP + YBR265W_misf2 → 80 H+ + 80 phosphate + 80 ADP + YBR265W_misfolding_acc  (endoplasmic reticulum)

4946. YBR265W ERAD sec Dsk2p Rad23p Uba1p complex (YBR265W_ERAD7C_sec_Dsk2p_Rad23p_Uba1p_complex)
   YBR265W_misf_G6 → YBR265W_misfolding  (cytoplasm)

4947. YBR265W_degradation_misfolding_c
   YBR265W_misfolding → YBR265W_subunit  (cytoplasm)

4948. r_YBR265W_subunit_degradation
   416 H2O + 416 ATP + YBR265W_subunit → 416 H+ + 416 phosphate + 22 L-glutamate + 7 L-methionine + 25 L-alanine + 13 L-glutamine + 416 ADP + 16 L-aspartate + 21 L-glycine + 14 L-arginine + 12 L-asparagine + 17 L-serine + 10 L-cysteine + 6 L-histidine + 22 L-isoleucine + 12 L-proline + 18 L-threonine + 4 L-tryptophan + 12 L-tyrosine + 36 L-leucine + 20 L-lysine + 16 L-phenylalanine + 18 L-valine  (cytoplasm)

4949. YBR265W_COPII_TransM_ERGL1B_sec_Sec12p_Sar1p_Sec23p_Sec24p_Bet1p_Bos1p_complex Pre budding complex forming for soluble proteins (YBR265W_COPII_TransM_ERGL1B_sec_Sec12p_Sar1p_Sec23p_Sec24p_Bet1p_Bos1p_complex)
   H2O + GTP + YBR265W → H+ + phosphate + GDP + YBR265W_COP_coated  (endoplasmic reticulum)

4950. YBR265W Mature (YBR265W_Mature)
   YBR265W → YBR265W_mature  (Golgi)

4951. YBR291C folding into m (YBR291C_folding_m)
   YBR291C_peptide → YBR291C_folding  (mitochondrion)

4952. YBR291C Misfolding (YBR291C_misfold_m)
   YBR291C_folding → YBR291C_misfolding  (mitochondrion)

4953. YBR291C Misfolding (YBR291C_degradation_misfolding_m)
   YBR291C_misfolding → YBR291C_subunit  (mitochondrion)

4954. YBR293W_degradation_misfolding_c
   YBR293W_misfolding → YBR293W_subunit  (cytoplasm)

4955. r_YBR293W_subunit_degradation
   588 H2O + 588 ATP + YBR293W_subunit → 588 H+ + 588 phosphate + 7 L-glutamate + 10 L-methionine + 26 L-alanine + 12 L-glutamine + 588 ADP + 9 L-aspartate + 39 L-glycine + 16 L-arginine + 20 L-asparagine + 54 L-serine + 8 L-cysteine + 3 L-histidine + 46 L-isoleucine + 13 L-proline + 27 L-threonine + 5 L-tryptophan + 13 L-tyrosine + 72 L-leucine + 20 L-lysine + 32 L-phenylalanine + 22 L-valine  (cytoplasm)

4956. YBR293W M8 GLNG Golgi N linked glycosylation I sec Och1p complex (YBR293W_GLNG_Golgi_N_linked_glycosylation_I_sec_Och1p_complex)
   GDP-alpha-D-mannose + YBR293W_M8 → GDP + YBR293W_M8_GNG_G1  (Golgi)

4957. YBR293W M8 GLNG Golgi N linked glycosylation II sec MPOLI complex (YBR293W_GLNG_Golgi_N_linked_glycosylation_II_sec_MPOLI_complex)
   9 GDP-alpha-D-mannose + YBR293W_M8_GNG_G1 → 9 GDP + YBR293W_M8_GNG_G2  (Golgi)

4958. YBR293W M8 GLNG Golgi N linked glycosylation III sec MPoLII complex (YBR293W_GLNG_Golgi_N_linked_glycosylation_III_sec_MPoLII_complex)
   30 GDP-alpha-D-mannose + YBR293W_M8_GNG_G2 → 30 GDP + YBR293W_M8_GNG_G3  (Golgi)

4959. YBR293W M8 GLNG Golgi N linked glycosylation II sec Mnn1p Mnn2p Mnn5p complex (YBR293W_GLNG_Golgi_N_linked_glycosylation_II_sec_Mnn1p_Mnn2p_Mnn5p_complex)
   GDP-alpha-D-mannose + YBR293W_M8_GNG_G3 → GDP + YBR293W_M8_GNG_G4  (Golgi)

4960. YBR293W_M8_GNG_G4 Mature (YBR293W_Mature)
   YBR293W_M8_GNG_G4 → YBR293W_M8_GNG_G4_mature  (Golgi)

4961. YBR294W_degradation_misfolding_c
   YBR294W_misfolding → YBR294W_subunit  (cytoplasm)

4962. r_YBR294W_subunit_degradation
   1116 H2O + 1116 ATP + YBR294W_subunit → 1116 H+ + 1116 phosphate + 43 L-glutamate + 12 L-methionine + 58 L-alanine + 18 L-glutamine + 1116 ADP + 43 L-aspartate + 46 L-glycine + 31 L-arginine + 41 L-asparagine + 81 L-serine + 14 L-cysteine + 15 L-histidine + 63 L-isoleucine + 39 L-proline + 57 L-threonine + 16 L-tryptophan + 38 L-tyrosine + 75 L-leucine + 50 L-lysine + 46 L-phenylalanine + 74 L-valine  (cytoplasm)

4963. YBR294W M8 GLNG Golgi N linked glycosylation I sec Och1p complex (YBR294W_GLNG_Golgi_N_linked_glycosylation_I_sec_Och1p_complex)
   7 GDP-alpha-D-mannose + YBR294W_M8 → 7 GDP + YBR294W_M8_GNG_G1  (Golgi)

4964. YBR294W M8 GLNG Golgi N linked glycosylation II sec MPOLI complex (YBR294W_GLNG_Golgi_N_linked_glycosylation_II_sec_MPOLI_complex)
   63 GDP-alpha-D-mannose + YBR294W_M8_GNG_G1 → 63 GDP + YBR294W_M8_GNG_G2  (Golgi)

4965. YBR294W M8 GLNG Golgi N linked glycosylation III sec MPoLII complex (YBR294W_GLNG_Golgi_N_linked_glycosylation_III_sec_MPoLII_complex)
   210 GDP-alpha-D-mannose + YBR294W_M8_GNG_G2 → 210 GDP + YBR294W_M8_GNG_G3  (Golgi)

4966. YBR294W M8 GLNG Golgi N linked glycosylation II sec Mnn1p Mnn2p Mnn5p complex (YBR294W_GLNG_Golgi_N_linked_glycosylation_II_sec_Mnn1p_Mnn2p_Mnn5p_complex)
   7 GDP-alpha-D-mannose + YBR294W_M8_GNG_G3 → 7 GDP + YBR294W_M8_GNG_G4  (Golgi)

4967. YBR294W_M8_GNG_G4 Mature (YBR294W_Mature)
   YBR294W_M8_GNG_G4 → YBR294W_M8_GNG_G4_mature  (Golgi)

4968. YBR295W ERAD misfold sec Kar2p complex (YBR295W_misfold_ERAD_sec_Kar2p_complex)
   30 H2O + 30 ATP + YBR295W → 30 H+ + 30 phosphate + 30 ADP + YBR295W_misf  (endoplasmic reticulum)

4969. YBR295W_ERAD2B
   YBR295W_misf → YBR295W_misf_G1  (endoplasmic reticulum)

4970. YBR295W_ER no real function3 (YBR295W_ERAD3B)
   YBR295W_misf_G1 → YBR295W_misf_G2  (endoplasmic reticulum)

4971. YBR295W_ER no real function4 (YBR295W_ERAD4B)
   YBR295W_misf_G2 → YBR295W_misf_G3  (endoplasmic reticulum)

4972. YBR295W_GPImisfoldII (YBR295W_ERAD5B)
   YBR295W_misf_G3 → YBR295W_misf_G4  (endoplasmic reticulum)

4973. YBR295W_Survaliancecplx formation of misfoled protein_Yos9p_Hrd3p_Hrd1p_Usa1p_Der1p (YBR295W_ERADL_sec_Cue1p_Ubc6p_Ubc7p_Yos9p_Hrd1p_Hrd3p_Der1p_Usa1p_complex)
   YBR295W_misf_G4 → YBR295W_misf_G5  (endoplasmic reticulum)

4974. YBR295W_cycle_accumulation
   YBR295W_misf → YBR295W_misf2  (endoplasmic reticulum)

4975. YBR295W cycle accumulation sec acc kar2p complex (YBR295W_cycle_accumulation_sec_acc_Kar2p_complex)
   300 H2O + 300 ATP + YBR295W_misf2 → 300 H+ + 300 phosphate + 300 ADP + YBR295W_misfolding_acc  (endoplasmic reticulum)

4976. YBR295W ERAD sec Dsk2p Rad23p Uba1p complex (YBR295W_ERAD7C_sec_Dsk2p_Rad23p_Uba1p_complex)
   YBR295W_misf_G6 → YBR295W_misfolding  (cytoplasm)

4977. YBR295W_degradation_misfolding_c
   YBR295W_misfolding → YBR295W_subunit  (cytoplasm)

4978. r_YBR295W_subunit_degradation
   1580 H2O + 1580 ATP + YBR295W_subunit → 1580 H+ + 1580 phosphate + 76 L-glutamate + 20 L-methionine + 75 L-alanine + 31 L-glutamine + 1580 ADP + 54 L-aspartate + 88 L-glycine + 55 L-arginine + 51 L-asparagine + 136 L-serine + 42 L-cysteine + 29 L-histidine + 95 L-isoleucine + 34 L-proline + 80 L-threonine + 6 L-tryptophan + 24 L-tyrosine + 96 L-leucine + 77 L-lysine + 39 L-phenylalanine + 109 L-valine  (cytoplasm)

4979. YBR295W_COPII_TransM_ERGL1B_sec_Sec12p_Sar1p_Sec23p_Sec24p_Bet1p_Bos1p_complex Pre budding complex forming for soluble proteins (YBR295W_COPII_TransM_ERGL1B_sec_Sec12p_Sar1p_Sec23p_Sec24p_Bet1p_Bos1p_complex)
   H2O + GTP + YBR295W → H+ + phosphate + GDP + YBR295W_COP_coated  (endoplasmic reticulum)

4980. YBR295W Mature (YBR295W_Mature)
   YBR295W → YBR295W_mature  (Golgi)

4981. YBR296C ERAD misfold sec Kar2p complex (YBR296C_misfold_ERAD_sec_Kar2p_complex)
   14 H2O + 14 ATP + YBR296C → 14 H+ + 14 phosphate + 14 ADP + YBR296C_misf  (endoplasmic reticulum)

4982. YBR296C_ERAD2B
   YBR296C_misf → YBR296C_misf_G1  (endoplasmic reticulum)

4983. YBR296C_ER no real function3 (YBR296C_ERAD3B)
   YBR296C_misf_G1 → YBR296C_misf_G2  (endoplasmic reticulum)

4984. YBR296C_ER no real function4 (YBR296C_ERAD4B)
   YBR296C_misf_G2 → YBR296C_misf_G3  (endoplasmic reticulum)

4985. YBR296C_GPImisfoldII (YBR296C_ERAD5B)
   YBR296C_misf_G3 → YBR296C_misf_G4  (endoplasmic reticulum)

4986. YBR296C_Survaliancecplx formation of misfoled protein_Yos9p_Hrd3p_Hrd1p_Usa1p_Der1p (YBR296C_ERADL_sec_Cue1p_Ubc6p_Ubc7p_Yos9p_Hrd1p_Hrd3p_Der1p_Usa1p_complex)
   YBR296C_misf_G4 → YBR296C_misf_G5  (endoplasmic reticulum)

4987. YBR296C_cycle_accumulation
   YBR296C_misf → YBR296C_misf2  (endoplasmic reticulum)

4988. YBR296C cycle accumulation sec acc kar2p complex (YBR296C_cycle_accumulation_sec_acc_Kar2p_complex)
   140 H2O + 140 ATP + YBR296C_misf2 → 140 H+ + 140 phosphate + 140 ADP + YBR296C_misfolding_acc  (endoplasmic reticulum)

4989. YBR296C ERAD sec Dsk2p Rad23p Uba1p complex (YBR296C_ERAD7C_sec_Dsk2p_Rad23p_Uba1p_complex)
   YBR296C_misf_G6 → YBR296C_misfolding  (cytoplasm)

4990. YBR296C_degradation_misfolding_c
   YBR296C_misfolding → YBR296C_subunit  (cytoplasm)

4991. r_YBR296C_subunit_degradation
   718 H2O + 718 ATP + YBR296C_subunit → 718 H+ + 718 phosphate + 20 L-glutamate + 14 L-methionine + 50 L-alanine + 14 L-glutamine + 718 ADP + 22 L-aspartate + 46 L-glycine + 16 L-arginine + 26 L-asparagine + 48 L-serine + 5 L-cysteine + 6 L-histidine + 51 L-isoleucine + 18 L-proline + 38 L-threonine + 18 L-tryptophan + 18 L-tyrosine + 50 L-leucine + 24 L-lysine + 23 L-phenylalanine + 47 L-valine  (cytoplasm)

4992. YBR296C_COPII_TransM_ERGL1B_sec_Sec12p_Sar1p_Sec23p_Sec24p_Bet1p_Bos1p_complex Pre budding complex forming for soluble proteins (YBR296C_COPII_TransM_ERGL1B_sec_Sec12p_Sar1p_Sec23p_Sec24p_Bet1p_Bos1p_complex)
   H2O + GTP + YBR296C → H+ + phosphate + GDP + YBR296C_COP_coated  (endoplasmic reticulum)

4993. YBR296C Mature (YBR296C_Mature)
   YBR296C → YBR296C_mature  (Golgi)

4994. YBR298C ERAD misfold sec Kar2p complex (YBR298C_misfold_ERAD_sec_Kar2p_complex)
   15 H2O + 15 ATP + YBR298C → 15 H+ + 15 phosphate + 15 ADP + YBR298C_misf  (endoplasmic reticulum)

4995. YBR298C_ERAD2B
   YBR298C_misf → YBR298C_misf_G1  (endoplasmic reticulum)

4996. YBR298C_ER no real function3 (YBR298C_ERAD3B)
   YBR298C_misf_G1 → YBR298C_misf_G2  (endoplasmic reticulum)

4997. YBR298C_ER no real function4 (YBR298C_ERAD4B)
   YBR298C_misf_G2 → YBR298C_misf_G3  (endoplasmic reticulum)

4998. YBR298C_GPImisfoldII (YBR298C_ERAD5B)
   YBR298C_misf_G3 → YBR298C_misf_G4  (endoplasmic reticulum)

4999. YBR298C_Survaliancecplx formation of misfoled protein_Yos9p_Hrd3p_Hrd1p_Usa1p_Der1p (YBR298C_ERADL_sec_Cue1p_Ubc6p_Ubc7p_Yos9p_Hrd1p_Hrd3p_Der1p_Usa1p_complex)
   YBR298C_misf_G4 → YBR298C_misf_G5  (endoplasmic reticulum)

5000. YBR298C_cycle_accumulation
   YBR298C_misf → YBR298C_misf2  (endoplasmic reticulum)

5001. YBR298C cycle accumulation sec acc kar2p complex (YBR298C_cycle_accumulation_sec_acc_Kar2p_complex)
   150 H2O + 150 ATP + YBR298C_misf2 → 150 H+ + 150 phosphate + 150 ADP + YBR298C_misfolding_acc  (endoplasmic reticulum)

5002. YBR298C ERAD sec Dsk2p Rad23p Uba1p complex (YBR298C_ERAD7C_sec_Dsk2p_Rad23p_Uba1p_complex)
   YBR298C_misf_G6 → YBR298C_misfolding  (cytoplasm)

5003. YBR298C_degradation_misfolding_c
   YBR298C_misfolding → YBR298C_subunit  (cytoplasm)

5004. r_YBR298C_subunit_degradation
   798 H2O + 798 ATP + YBR298C_subunit → 798 H+ + 798 phosphate + 36 L-glutamate + 19 L-methionine + 56 L-alanine + 18 L-glutamine + 798 ADP + 26 L-aspartate + 49 L-glycine + 21 L-arginine + 25 L-asparagine + 44 L-serine + 18 L-cysteine + 3 L-histidine + 40 L-isoleucine + 21 L-proline + 32 L-threonine + 16 L-tryptophan + 26 L-tyrosine + 62 L-leucine + 36 L-lysine + 34 L-phenylalanine + 33 L-valine  (cytoplasm)

5005. YBR298C_COPII_TransM_ERGL1B_sec_Sec12p_Sar1p_Sec23p_Sec24p_Bet1p_Bos1p_complex Pre budding complex forming for soluble proteins (YBR298C_COPII_TransM_ERGL1B_sec_Sec12p_Sar1p_Sec23p_Sec24p_Bet1p_Bos1p_complex)
   H2O + GTP + YBR298C → H+ + phosphate + GDP + YBR298C_COP_coated  (endoplasmic reticulum)

5006. YBR298C Mature (YBR298C_Mature)
   YBR298C → YBR298C_mature  (Golgi)

5007. YBR299W ERAD misfold sec Kar2p complex (YBR299W_misfold_ERAD_sec_Kar2p_complex)
   15 H2O + 15 ATP + YBR299W → 15 H+ + 15 phosphate + 15 ADP + YBR299W_misf  (endoplasmic reticulum)

5008. YBR299W_ERAD2B
   YBR299W_misf → YBR299W_misf_G1  (endoplasmic reticulum)

5009. YBR299W_ER no real function3 (YBR299W_ERAD3B)
   YBR299W_misf_G1 → YBR299W_misf_G2  (endoplasmic reticulum)

5010. YBR299W_ER no real function4 (YBR299W_ERAD4B)
   YBR299W_misf_G2 → YBR299W_misf_G3  (endoplasmic reticulum)

5011. YBR299W_GPImisfoldII (YBR299W_ERAD5B)
   YBR299W_misf_G3 → YBR299W_misf_G4  (endoplasmic reticulum)

5012. YBR299W_Survaliancecplx formation of misfoled protein_Yos9p_Hrd3p_Hrd1p_Usa1p_Der1p (YBR299W_ERADL_sec_Cue1p_Ubc6p_Ubc7p_Yos9p_Hrd1p_Hrd3p_Der1p_Usa1p_complex)
   YBR299W_misf_G4 → YBR299W_misf_G5  (endoplasmic reticulum)

5013. YBR299W_cycle_accumulation
   YBR299W_misf → YBR299W_misf2  (endoplasmic reticulum)

5014. YBR299W cycle accumulation sec acc kar2p complex (YBR299W_cycle_accumulation_sec_acc_Kar2p_complex)
   150 H2O + 150 ATP + YBR299W_misf2 → 150 H+ + 150 phosphate + 150 ADP + YBR299W_misfolding_acc  (endoplasmic reticulum)

5015. YBR299W ERAD sec Dsk2p Rad23p Uba1p complex (YBR299W_ERAD7C_sec_Dsk2p_Rad23p_Uba1p_complex)
   YBR299W_misf_G6 → YBR299W_misfolding  (cytoplasm)

5016. YBR299W_degradation_misfolding_c
   YBR299W_misfolding → YBR299W_subunit  (cytoplasm)

5017. r_YBR299W_subunit_degradation
   759 H2O + 759 ATP + YBR299W_subunit → 759 H+ + 759 phosphate + 43 L-glutamate + 9 L-methionine + 25 L-alanine + 17 L-glutamine + 759 ADP + 45 L-aspartate + 37 L-glycine + 26 L-arginine + 29 L-asparagine + 44 L-serine + 5 L-cysteine + 14 L-histidine + 35 L-isoleucine + 28 L-proline + 33 L-threonine + 20 L-tryptophan + 26 L-tyrosine + 38 L-leucine + 46 L-lysine + 42 L-phenylalanine + 23 L-valine  (cytoplasm)

5018. YBR299W_s_COPII_normal_ERGL1A_sec_Sec12p_Sar1p_Sec23p_Sec24p_Erv29p_Bet1p_Bos1p_complex Pre budding complex forming for soluble proteins (YBR299W_COPII_normal_ERGL1A_sec_Sec12p_Sar1p_Sec23p_Sec24p_Erv29p_Bet1p_Bos1p_complex)
   H2O + GTP + YBR299W → H+ + phosphate + GDP + YBR299W_COP_coated  (endoplasmic reticulum)

5019. YBR299W Mature (YBR299W_Mature)
   YBR299W → YBR299W_mature  (Golgi)

5020. YCL004W folding into m (YCL004W_folding_m)
   YCL004W_peptide → YCL004W_folding  (mitochondrion)

5021. YCL004W Misfolding (YCL004W_misfold_m)
   YCL004W_folding → YCL004W_misfolding  (mitochondrion)

5022. YCL004W Misfolding (YCL004W_degradation_misfolding_m)
   YCL004W_misfolding → YCL004W_subunit  (mitochondrion)

5023. YCL005W A ERAD misfold sec Kar2p complex (YCL005W_A_misfold_ERAD_sec_Kar2p_complex)
   2 H2O + 2 ATP + YCL005W_A → 2 H+ + 2 phosphate + 2 ADP + YCL005W_A_misf  (endoplasmic reticulum)

5024. YCL005W_A_ERAD2B
   YCL005W_A_misf → YCL005W_A_misf_G1  (endoplasmic reticulum)

5025. YCL005W_A_ER no real function3 (YCL005W_A_ERAD3B)
   YCL005W_A_misf_G1 → YCL005W_A_misf_G2  (endoplasmic reticulum)

5026. YCL005W_A_ER no real function4 (YCL005W_A_ERAD4B)
   YCL005W_A_misf_G2 → YCL005W_A_misf_G3  (endoplasmic reticulum)

5027. YCL005W A GPImisfoldII (YCL005W_A_ERAD5B)
   YCL005W_A_misf_G3 → YCL005W_A_misf_G4  (endoplasmic reticulum)

5028. YCL005W_A_Survaliancecplx formation of misfoled protein_Yos9p_Hrd3p_Hrd1p_Usa1p_Der1p (YCL005W_A_ERADL_sec_Cue1p_Ubc6p_Ubc7p_Yos9p_Hrd1p_Hrd3p_Der1p_Usa1p_complex)
   YCL005W_A_misf_G4 → YCL005W_A_misf_G5  (endoplasmic reticulum)

5029. YCL005W_A_cycle_accumulation
   YCL005W_A_misf → YCL005W_A_misf2  (endoplasmic reticulum)

5030. YCL005W A cycle accumulation sec acc kar2p complex (YCL005W_A_cycle_accumulation_sec_acc_Kar2p_complex)
   20 H2O + 20 ATP + YCL005W_A_misf2 → 20 H+ + 20 phosphate + 20 ADP + YCL005W_A_misfolding_acc  (endoplasmic reticulum)

5031. YCL005W A ERAD sec Dsk2p Rad23p Uba1p complex (YCL005W_A_ERAD7C_sec_Dsk2p_Rad23p_Uba1p_complex)
   YCL005W_A_misf_G6 → YCL005W_A_misfolding  (cytoplasm)

5032. YCL005W_A_degradation_misfolding_c
   YCL005W_A_misfolding → YCL005W_A_subunit  (cytoplasm)

5033. r_YCL005W_A_subunit_degradation
   67 H2O + 67 ATP + YCL005W_A_subunit → 67 H+ + 67 phosphate + 2 L-glutamate + 5 L-methionine + 6 L-alanine + 2 L-glutamine + 67 ADP + L-aspartate + 4 L-arginine + 2 L-asparagine + 2 L-serine + L-cysteine + L-histidine + 3 L-isoleucine + 4 L-proline + 3 L-threonine + 3 L-tryptophan + 7 L-leucine + L-lysine + 3 L-phenylalanine + 3 L-valine  (cytoplasm)

5034. YCL005W_A_COPII_TransM_ERGL1B_sec_Sec12p_Sar1p_Sec23p_Sec24p_Bet1p_Bos1p_complex Pre budding complex forming for soluble proteins (YCL005W_A_COPII_TransM_ERGL1B_sec_Sec12p_Sar1p_Sec23p_Sec24p_Bet1p_Bos1p_complex)
   H2O + GTP + YCL005W_A → H+ + phosphate + GDP + YCL005W_A_COP_coated  (endoplasmic reticulum)

5035. YCL005W_A Mature (YCL005W_A_Mature)
   YCL005W_A → YCL005W_A_mature  (Golgi)

5036. YCL009C folding into m (YCL009C_folding_m)
   YCL009C_peptide → YCL009C_folding  (mitochondrion)

5037. YCL009C Misfolding (YCL009C_misfold_m)
   YCL009C_folding → YCL009C_misfolding  (mitochondrion)

5038. YCL009C Misfolding (YCL009C_degradation_misfolding_m)
   YCL009C_misfolding → YCL009C_subunit  (mitochondrion)

5039. YCL017C folding into m (YCL017C_folding_m)
   YCL017C_peptide → YCL017C_folding  (mitochondrion)

5040. YCL017C Misfolding (YCL017C_misfold_m)
   YCL017C_folding → YCL017C_misfolding  (mitochondrion)

5041. YCL017C Misfolding (YCL017C_degradation_misfolding_m)
   YCL017C_misfolding → YCL017C_subunit  (mitochondrion)

5042. YCL025C ERAD misfold sec Kar2p complex (YCL025C_misfold_ERAD_sec_Kar2p_complex)
   16 H2O + 16 ATP + YCL025C → 16 H+ + 16 phosphate + 16 ADP + YCL025C_misf  (endoplasmic reticulum)

5043. YCL025C_ERAD2B
   YCL025C_misf → YCL025C_misf_G1  (endoplasmic reticulum)

5044. YCL025C_ER no real function3 (YCL025C_ERAD3B)
   YCL025C_misf_G1 → YCL025C_misf_G2  (endoplasmic reticulum)

5045. YCL025C_ER no real function4 (YCL025C_ERAD4B)
   YCL025C_misf_G2 → YCL025C_misf_G3  (endoplasmic reticulum)

5046. YCL025C_GPImisfoldII (YCL025C_ERAD5B)
   YCL025C_misf_G3 → YCL025C_misf_G4  (endoplasmic reticulum)

5047. YCL025C_Survaliancecplx formation of misfoled protein_Yos9p_Hrd3p_Hrd1p_Usa1p_Der1p (YCL025C_ERADL_sec_Cue1p_Ubc6p_Ubc7p_Yos9p_Hrd1p_Hrd3p_Der1p_Usa1p_complex)
   YCL025C_misf_G4 → YCL025C_misf_G5  (endoplasmic reticulum)

5048. YCL025C_cycle_accumulation
   YCL025C_misf → YCL025C_misf2  (endoplasmic reticulum)

5049. YCL025C cycle accumulation sec acc kar2p complex (YCL025C_cycle_accumulation_sec_acc_Kar2p_complex)
   160 H2O + 160 ATP + YCL025C_misf2 → 160 H+ + 160 phosphate + 160 ADP + YCL025C_misfolding_acc  (endoplasmic reticulum)

5050. YCL025C ERAD sec Dsk2p Rad23p Uba1p complex (YCL025C_ERAD7C_sec_Dsk2p_Rad23p_Uba1p_complex)
   YCL025C_misf_G6 → YCL025C_misfolding  (cytoplasm)

5051. YCL025C_degradation_misfolding_c
   YCL025C_misfolding → YCL025C_subunit  (cytoplasm)

5052. r_YCL025C_subunit_degradation
   822 H2O + 822 ATP + YCL025C_subunit → 822 H+ + 822 phosphate + 29 L-glutamate + 16 L-methionine + 63 L-alanine + 23 L-glutamine + 822 ADP + 25 L-aspartate + 56 L-glycine + 24 L-arginine + 22 L-asparagine + 47 L-serine + 11 L-cysteine + 13 L-histidine + 52 L-isoleucine + 21 L-proline + 30 L-threonine + 12 L-tryptophan + 25 L-tyrosine + 60 L-leucine + 27 L-lysine + 40 L-phenylalanine + 38 L-valine  (cytoplasm)

5053. YCL025C_COPII_TransM_ERGL1B_sec_Sec12p_Sar1p_Sec23p_Sec24p_Bet1p_Bos1p_complex Pre budding complex forming for soluble proteins (YCL025C_COPII_TransM_ERGL1B_sec_Sec12p_Sar1p_Sec23p_Sec24p_Bet1p_Bos1p_complex)
   H2O + GTP + YCL025C → H+ + phosphate + GDP + YCL025C_COP_coated  (endoplasmic reticulum)

5054. YCL025C Mature (YCL025C_Mature)
   YCL025C → YCL025C_mature  (Golgi)

5055. YCL035C_DSB_PDI_BIP_NEFS_complex Formation of folding complex with Kar2ATP and disulfide bond formation (YCL035C_DSB_sec_BIP_NEFS_complex)
   2.775 H2O + 2.775 ATP + YCL035C → 2.775 H+ + 2.775 phosphate + 2.775 ADP + YCL035C_Kar2ATPcplx  (endoplasmic reticulum)

5056. YCL035C_DSB_PDI_II_PDI1_ERV2_Ero1p_complex Formation of folding complex with Kar2ATP and disulfide bond formation (YCL035C_DSB_PDI_II_sec_PDI1_ERV2_Ero1p_complex)
   PDI-ox + YCL035C_Kar2ATPcplx → PDI + YCL035C_DSB  (endoplasmic reticulum)

5057. YCL035C DSB ERAD misfold sec Kar2p complex (YCL035C_misfold_ERAD_sec_Kar2p_complex)
   3 H2O + 3 ATP + YCL035C_DSB → 3 H+ + 3 phosphate + 3 ADP + YCL035C_DSB_misf  (endoplasmic reticulum)

5058. YCL035C DSB ERAD2A sec Pdi1p complex (YCL035C_ERAD2A_sec_Pdi1p_complex)
   2 glutathione + YCL035C_DSB_misf → 2 H+ + glutathione disulfide + YCL035C_DSB_misf_G1  (endoplasmic reticulum)

5059. YCL035C_DSB_ER no real function3 (YCL035C_ERAD3B)
   YCL035C_DSB_misf_G1 → YCL035C_DSB_misf_G2  (endoplasmic reticulum)

5060. YCL035C_DSB_ER no real function4 (YCL035C_ERAD4B)
   YCL035C_DSB_misf_G2 → YCL035C_DSB_misf_G3  (endoplasmic reticulum)

5061. YCL035C DSB GPImisfoldII (YCL035C_ERAD5B)
   YCL035C_DSB_misf_G3 → YCL035C_DSB_misf_G4  (endoplasmic reticulum)

5062. YCL035C_DSB_Survaliancecplx formation of misfoled protein_Yos9p_Hrd3p_Hrd1p_Usa1p_Der1p (YCL035C_ERADL_sec_Cue1p_Ubc6p_Ubc7p_Yos9p_Hrd1p_Hrd3p_Der1p_Usa1p_complex)
   YCL035C_DSB_misf_G4 → YCL035C_DSB_misf_G5  (endoplasmic reticulum)

5063. YCL035C DSB cycle accumulation sec pdi1p ero1p complex (YCL035C_cycle_accumulation_sec_pdi1p_ero1p_complex)
   10 oxygen + 20 glutathione + YCL035C_DSB_misf → 10 glutathione disulfide + 10 hydrogen peroxide + YCL035C_DSB_misf2  (endoplasmic reticulum)